# Degradation of flavonoids - Mycobacterium tuberculosis variant bovis BCG Mexico
KEGG pathway mbm00946
Organism: Mycobacterium tuberculosis variant bovis BCG Mexico (Prokaryotes > Bacteria > Actinomycetota > Mycobacterium)
Derived from the reference map by orthology, which does not show that the pathway is active here.
Class: Metabolism > Biosynthesis of other secondary metabolites

Reactions
* Daidzin => Daidzein. Daidzin + H2O <=> Daidzein + beta-D-Glucose (R13051, EC 3.2.1.21). Catalysed by beta-glucosidase: bglS (BCGMEX_0192).
* Genistin => Genistein. Genistin + H2O <=> Genistein + beta-D-Glucose (R13052, EC 3.2.1.21). Catalysed by beta-glucosidase: bglS.
* Isoquercitrin => Quercetin. Isoquercitrin + H2O <=> Quercetin + beta-D-Glucose (R13065, EC 3.2.1.21). Catalysed by beta-glucosidase: bglS.
* Naringenin 7-O-beta-D-glucoside => Naringenin. Naringenin 7-O-beta-D-glucoside + H2O <=> Naringenin + beta-D-Glucose (R13081, EC 3.2.1.21). Catalysed by beta-glucosidase: bglS.
